De Novo Triacylglycerol Biosynthesis TG(20:4(5Z,8Z,11Z,14Z)/15:0/22:2(13Z,16Z)) (SMP0024730, PW025605)

Organism: Homo sapiens
Category: Metabolic

Summary:
A triglyceride (TG, triacylglycerol, TAG, or triacylglyceride) is an ester derived from glycerol and three fatty acids. Triglycerides are the main constituents of body fat in humans and other animals, as well as vegetable fat. They are also present in the blood to enable the bidirectional transference of adipose fat and blood glucose from the liver, and are a major component of human skin oils. (Wikipedia) De novo biosynthesis of triglycerides is also known as the phosphatidic acid pathway, and it is mainly associated with the liver and adipose tissue. All membrane-localized enzymes are coloured dark green in the image. First, dihydroxyacetone phosphate (or glycerone phosphate) from glycolysis is used by the cytosolic enzyme glycerol-3-phosphate dehydrogenase [NAD(+)] to synthesize sn-glycerol 3-phosphate. Second, the mitochondrial outer membrane enzyme glycerol-3-phosphate acyltransferase esterifies an acyl-group to the sn-1 position of sn-glycerol 3-phosphate to form 1-acyl-sn-glycerol 3-phosphate (lysophosphatidic acid or LPA). The next three steps are localized to the endoplasmic reticulum membrane. The enzyme 1-acyl-sn-glycerol-3-phosphate acyltransferase converts LPA into phosphatidic acid (1,2-diacyl-sn-glycerol 3-phosphate) by esterifying an acyl-group to the sn-2 position of the glycerol backbone. Next, magnesium-dependent phosphatidate phosphatase catalyzes the conversion of phosphatidic acid into diacylglycerol. Last, the enzyme diacylglycerol O-acyltransferase synthesizes triacylglycerol from diacylglycerol and a fatty acyl-CoA.

Proteins:
Glycerol-3-phosphate acyltransferase 1, mitochondrial (GPAM, Q9HCL2); Glycerol-3-phosphate dehydrogenase [NAD(+)], cytoplasmic (GPD1, P21695); 1-acyl-sn-glycerol-3-phosphate acyltransferase alpha (AGPAT1, Q99943); Diacylglycerol O-acyltransferase 1 (DGAT1, O75907); Phosphatidate phosphatase LPIN1 (LPIN1, Q14693)

Metabolites:
Arachidonyl-CoA; Coenzyme A; DG(20:4(5Z,8Z,11Z,14Z)/15:0/0:0); Dihydroxyacetone phosphate; Docosadienoyl-CoA; Glycerol 3-phosphate; Hydrogen Ion; LPA(20:4(5Z,8Z,11Z,14Z)/0:0); NAD; NADH; PA(20:4(5Z,8Z,11Z,14Z)/15:0); Pentadecanoyl-CoA; Phosphate; TG(20:4(5Z,8Z,11Z,14Z)/15:0/22:2(13Z,16Z)); Water

Reactions and transport:
1. NADH + Dihydroxyacetone phosphate + Hydrogen Ion => NAD + Glycerol 3-phosphate; catalysed by Glycerol-3-phosphate dehydrogenase [NAD(+)], cytoplasmic (GPD1)
2. Arachidonyl-CoA + Glycerol 3-phosphate => Coenzyme A + LPA(20:4(5Z,8Z,11Z,14Z)/0:0); catalysed by Glycerol-3-phosphate acyltransferase 1, mitochondrial (GPAM)
3. LPA(20:4(5Z,8Z,11Z,14Z)/0:0) + Pentadecanoyl-CoA => Coenzyme A + PA(20:4(5Z,8Z,11Z,14Z)/15:0); catalysed by 1-acyl-sn-glycerol-3-phosphate acyltransferase alpha (AGPAT1)
4. Water + PA(20:4(5Z,8Z,11Z,14Z)/15:0) => DG(20:4(5Z,8Z,11Z,14Z)/15:0/0:0) + Phosphate; catalysed by Phosphatidate phosphatase LPIN1 (LPIN1)
5. DG(20:4(5Z,8Z,11Z,14Z)/15:0/0:0) + Docosadienoyl-CoA => Coenzyme A + TG(20:4(5Z,8Z,11Z,14Z)/15:0/22:2(13Z,16Z)); catalysed by Diacylglycerol O-acyltransferase 1 (DGAT1)

Linked pathways:
Glycolysis via Dihydroxyacetone phosphate

References:
PMID 18238778, PMID 21873652, PMID 16214399, PMID 8944226, PMID 24549054, PMID 7772607, PMID 14702039, PMID 17974005